Pyrimidine metabolism in an organism or community that the file does not name
Subsystem of 24_shewanella_putrefaciens_gca_900457045 (hariszaf/metabolic_toy_model), a genome-scale metabolic model of an organism or community that the file does not name. It holds 68 reactions and 39 genes.
The model file names no subsystems; reactions are grouped by the subsystem or pathway that their identifiers have in BiGG, VMH, KEGG or MetaCyc, so a group may be only a fragment of its pathway.

1. ATP:CMP phosphotransferase (rxn00364_c0), EC 2.7.4.14, 2.7.4.25
   ATP + CMP + H+ <=> ADP + CDP  (cytosol)
   Genes: ENSB:R850VUQzwM2o8Ms

2. CDP phosphohydrolase (rxn00366_c0), EC 3.6.1.5, 3.6.1.6
   H2O + CDP => Phosphate + CMP + 2 H+  (cytosol)
   Genes: ENSB:Gwn32xt2jTjCiS4 or ENSB:0cpuGE0CHkx925F

3. 2'-Deoxycytidine diphosphate:oxidized-thioredoxin 2'-oxidoreductase (rxn06076_c0), EC 1.17.4.1
   CDP + trdrd => H2O + dCDP + trdox  (cytosol)
   Genes: ENSB:OH6rQv_ZGGUHxas or ENSB:W0w_9U6dA7uxpyG

4. ATP:dCDP phosphotransferase (rxn01673_c0), EC 2.7.4.6
   ATP + dCDP <=> ADP + dCTP  (cytosol)
   Genes: ENSB:Y8ykgaO0bNpW4K5

5. dCTP:cytidine 5'-phosphotransferase (rxn01705_c0), EC 2.7.1.48
   dCTP + Cytidine <=> CMP + H+ + dCDP  (cytosol)
   Genes: ENSB:0Rqxq5wpVVnSqsz

6. ATP:dCMP phosphotransferase (rxn01219_c0), EC 2.7.4.14, 2.7.4.25
   ATP + H+ + dCMP <=> ADP + dCDP  (cytosol)
   Genes: ENSB:R850VUQzwM2o8Ms

7. dCTP:uridine 5'-phosphotransferase (rxn01674_c0), EC 2.7.1.48
   Uridine + dCTP <=> H+ + UMP + dCDP  (cytosol)
   Genes: ENSB:0Rqxq5wpVVnSqsz

8. dATP:uridine 5'-phosphotransferase (rxn01129_c0), EC 2.7.1.48
   dATP + Uridine <=> H+ + UMP + dADP  (cytosol)
   Genes: ENSB:0Rqxq5wpVVnSqsz

9. Uridine 5'-monophosphate phosphohydrolase (rxn00708_c0), EC 3.1.3.5
   H2O + UMP => Phosphate + Uridine  (cytosol)
   Genes: ENSB:wI5tXXX8jKyza72 or ENSB:EpDHh4t5TNTOh_2 or ENSB:rk0ZtihZo-nPD9M or ENSB:YeN1m7SO7rmYBjl or ENSB:rk0ZtihZo-nPD9M

10. dTTP:uridine 5'-phosphotransferase (rxn01516_c0), EC 2.7.1.48
   Uridine + TTP => H+ + UMP + dTDP  (cytosol)
   Genes: ENSB:0Rqxq5wpVVnSqsz

11. dGTP:uridine 5'-phosphotransferase (rxn01370_c0), EC 2.7.1.48
   dGTP + Uridine <=> H+ + UMP + dGDP  (cytosol)
   Genes: ENSB:0Rqxq5wpVVnSqsz

12. ATP:UMP phosphotransferase (rxn00119_c0), EC 2.7.4.14, 2.7.4.22, 2.7.4.4
   ATP + H+ + UMP <=> ADP + UDP  (cytosol)
   Genes: ENSB:19tcHNv2LvfA4rg

13. dUTP:uridine 5'-phosphotransferase (rxn01679_c0), EC 2.7.1.48
   Uridine + dUTP <=> H+ + UMP + dUDP  (cytosol)
   Genes: ENSB:0Rqxq5wpVVnSqsz

14. ITP:uridine 5'-phosphotransferase (rxn00715_c0), EC 2.7.1.48
   ITP + Uridine <=> H+ + IDP + UMP  (cytosol)
   Genes: ENSB:0Rqxq5wpVVnSqsz

15. ITP:cytidine 5'-phosphotransferase (rxn00707_c0), EC 2.7.1.48
   ITP + Cytidine <=> CMP + H+ + IDP  (cytosol)
   Genes: ENSB:0Rqxq5wpVVnSqsz

16. dUTP:cytidine 5'-phosphotransferase (rxn01706_c0), EC 2.7.1.48
   dUTP + Cytidine <=> CMP + H+ + dUDP  (cytosol)
   Genes: ENSB:0Rqxq5wpVVnSqsz

17. ATP:dUDP phosphotransferase (rxn01678_c0), EC 2.7.4.6
   ATP + dUDP <=> ADP + dUTP  (cytosol)
   Genes: ENSB:Y8ykgaO0bNpW4K5

18. dUTP nucleotidohydrolase (rxn01519_c0), EC 3.6.1.19, 3.6.1.23
   H2O + dUTP => PPi + 2 H+ + dUMP  (cytosol)
   Genes: ENSB:sLX1N91Be1WOVJ2

19. ATP:dUMP phosphotransferase (rxn01517_c0), EC 2.7.4.4, 2.7.4.9
   ATP + H+ + dUMP <=> ADP + dUDP  (cytosol)
   Genes: ENSB:pV6w6TtqUSv2Bke

20. 2'-Deoxyuridine 5'-monophosphate phosphohydrolase (rxn01521_c0), EC 3.1.3.5
   H2O + dUMP => Phosphate + Deoxyuridine  (cytosol)
   Genes: ENSB:rk0ZtihZo-nPD9M or ENSB:wI5tXXX8jKyza72 or ENSB:EpDHh4t5TNTOh_2 or ENSB:rk0ZtihZo-nPD9M or ENSB:YeN1m7SO7rmYBjl or ENSB:rk0ZtihZo-nPD9M

21. ATP:deoxyuridine 5'-phosphotransferase (rxn01518_c0), EC 2.7.1.21
   ATP + Deoxyuridine => ADP + H+ + dUMP  (cytosol)
   Genes: ENSB:_gJsze3n8dCDuKr

22. 5,10-Methylenetetrahydrofolate:dUMP C-methyltransferase (rxn01520_c0), EC 2.1.1.45
   5-10-Methylenetetrahydrofolate + dUMP => dTMP + Dihydrofolate  (cytosol)
   Genes: ENSB:dljZynOGLrRGWBg

23. Thymidylate 5'-phosphohydrolase (rxn01145_c0), EC 3.1.3.35, 3.1.3.5
   H2O + dTMP => Phosphate + Thymidine  (cytosol)
   Genes: ENSB:wI5tXXX8jKyza72 or ENSB:EpDHh4t5TNTOh_2 or ENSB:rk0ZtihZo-nPD9M or ENSB:rk0ZtihZo-nPD9M or ENSB:YeN1m7SO7rmYBjl

24. thymidine:phosphate deoxy-alpha-D-ribosyltransferase (rxn01146_c0), EC 2.4.2.2, 2.4.2.4
   Phosphate + Thymidine <=> Thymine + deoxyribose-1-phosphate  (cytosol)
   Genes: ENSB:pS_QfvTEqyxwJIz

25. deoxyuridine:orthophosphate 2-deoxy-D-ribosyltransferase (rxn01799_c0), EC 2.4.2.1, 2.4.2.23, 2.4.2.3
   Phosphate + Deoxyuridine <=> Uracil + deoxyribose-1-phosphate  (cytosol)
   Genes: ENSB:HpXTTUdKE-g9yjI or ENSB:mD1NATvBB9NX7yH or ENSB:6nFsBtLpkxkaqfT

26. UMP:diphosphate phospho-alpha-D-ribosyltransferase (rxn00711_c0), EC 2.4.2.9
   Uracil + PRPP => PPi + H+ + UMP  (cytosol)
   Genes: ENSB:UBMramD6J3hrvDi

27. Uridine ribohydrolase (rxn00797_c0), EC 3.2.2.3, 3.2.2.8
   H2O + Uridine <=> Uracil + D-Ribose  (cytosol)
   Genes: ENSB:Y00KIzKsMDN8AXp

28. Uridine:phosphate alpha-D-ribosyltransferase (rxn01366_c0), EC 2.4.2.2, 2.4.2.3
   Phosphate + Uridine <=> Uracil + Ribose 1-phosphate  (cytosol)
   Genes: ENSB:ud4Z-c7Oh6L94GB

29. Cytidine ribohydrolase (rxn01541_c0), EC 3.2.2.3, 3.2.2.8
   H2O + Cytidine <=> D-Ribose + Cytosine  (cytosol)
   Genes: ENSB:Y00KIzKsMDN8AXp

30. Cytidine-5'-monophosphate phosphoribohydrolase (rxn00362_c0), EC 3.2.2.10
   H2O + CMP <=> ribose-5-phosphate + Cytosine  (cytosol)
   Genes: ENSB:psvFXfugtUs2o5G

31. ATP:thymidine 5'-phosphotransferase (rxn01143_c0), EC 2.7.1.21
   ATP + Thymidine => ADP + H+ + dTMP  (cytosol)
   Genes: ENSB:_gJsze3n8dCDuKr

32. ATP:dTMP phosphotransferase (rxn01513_c0), EC 2.7.4.12, 2.7.4.13, 2.7.4.9
   ATP + H+ + dTMP <=> ADP + dTDP  (cytosol)
   Genes: ENSB:pV6w6TtqUSv2Bke

33. ATP:dTDP phosphotransferase (rxn01512_c0), EC 2.7.4.6
   ATP + dTDP <=> ADP + TTP  (cytosol)
   Genes: ENSB:Y8ykgaO0bNpW4K5

34. dTTP:cytidine 5'-phosphotransferase (rxn01515_c0), EC 2.7.1.48
   TTP + Cytidine => CMP + H+ + dTDP  (cytosol)
   Genes: ENSB:0Rqxq5wpVVnSqsz

35. dGTP:cytidine 5'-phosphotransferase (rxn01510_c0), EC 2.7.1.48
   dGTP + Cytidine <=> CMP + H+ + dGDP  (cytosol)
   Genes: ENSB:0Rqxq5wpVVnSqsz

36. UTP:uridine 5'-phosphotransferase (rxn00712_c0), EC 2.7.1.48
   UTP + Uridine => UDP + H+ + UMP  (cytosol)
   Genes: ENSB:0Rqxq5wpVVnSqsz

37. GTP:uridine 5'-phosphotransferase (rxn00713_c0), EC 2.7.1.48
   GTP + Uridine => GDP + H+ + UMP  (cytosol)
   Genes: ENSB:0Rqxq5wpVVnSqsz

38. ATP:uridine 5'-phosphotransferase (rxn00709_c0), EC 2.7.1.48
   ATP + Uridine => ADP + H+ + UMP  (cytosol)
   Genes: ENSB:0Rqxq5wpVVnSqsz

39. dATP:cytidine 5'-phosphotransferase (rxn01128_c0), EC 2.7.1.48
   dATP + Cytidine <=> CMP + H+ + dADP  (cytosol)
   Genes: ENSB:0Rqxq5wpVVnSqsz

40. dCTP aminohydrolase (rxn01672_c0), EC 3.5.4.13
   H2O + H+ + dCTP => NH3 + dUTP  (cytosol)
   Genes: ENSB:UgOUYHgv8sZkM1p

41. NADPH:oxidized-thioredoxin oxidoreductase (rxn05289_c0), EC 1.6.4.5, 1.8.1.9
   NADPH + H+ + trdox <=> NADP + trdrd  (cytosol)
   Genes: ENSB:xKUG6CmSyGAEitO

42. 2'-Deoxyuridine 5'-triphosphate:oxydized-thioredoxin 2'-oxidoreductase (rxn05235_c0), EC 1.17.4.2
   CTP + trdrd => H2O + dCTP + trdox  (cytosol)
   Genes: ENSB:tTxS5L6ckJK5Qoj or ENSB:mXnCxrFk8xIX0j_

43. 2'-Deoxyuridine 5'-triphosphate:oxydized-thioredoxin 2'-oxidoreductase (rxn05236_c0), EC 1.17.4.2
   UTP + trdrd => H2O + dUTP + trdox  (cytosol)
   Genes: ENSB:tTxS5L6ckJK5Qoj or ENSB:mXnCxrFk8xIX0j_

44. 2'-Deoxyuridine 5'-diphosphate:oxidized-thioredoxin 2'-oxidoreductase (rxn06075_c0), EC 1.17.4.1
   UDP + trdrd => H2O + dUDP + trdox  (cytosol)
   Genes: ENSB:OH6rQv_ZGGUHxas or ENSB:W0w_9U6dA7uxpyG

45. ATP:CDP phosphotransferase (rxn00409_c0), EC 2.7.4.6
   ATP + CDP <=> ADP + CTP  (cytosol)
   Genes: ENSB:Y8ykgaO0bNpW4K5

46. CTP aminohydrolase (rxn00407_c0), EC 3.5.4.13
   H2O + CTP + H+ => NH3 + UTP  (cytosol)
   Genes: ENSB:UgOUYHgv8sZkM1p

47. Uridine triphosphate pyrophosphohydrolase (rxn00463_c0), EC 3.6.1.19, 3.6.1.8
   H2O + UTP => PPi + 2 H+ + UMP  (cytosol)
   Genes: ENSB:CBhLjHK_qFPpHJJ

48. UTP:L-glutamine amido-ligase (ADP-forming) (rxn00412_c0), EC 6.3.4.2
   H2O + ATP + L-Glutamine + UTP => ADP + Phosphate + L-Glutamate + CTP + 2 H+  (cytosol)
   Genes: ENSB:T93DHlNYEE6NF2d

49. CTP diphosphohydrolase (diphosphate-forming) (rxn00367_c0), EC 3.6.1.-, 3.6.1.65, 3.6.1.8
   H2O + CTP => PPi + CMP + 2 H+  (cytosol)
   Genes: ENSB:CBhLjHK_qFPpHJJ

50. UTP:ammonia ligase(ADP-forming) (rxn00410_c0), EC 6.3.4.2
   ATP + NH3 + UTP => ADP + Phosphate + CTP + 2 H+  (cytosol)
   Genes: ENSB:T93DHlNYEE6NF2d

51. UTP:cytidine 5'-phosphotransferase (rxn00368_c0), EC 2.7.1.48
   UTP + Cytidine => UDP + CMP + H+  (cytosol)
   Genes: ENSB:0Rqxq5wpVVnSqsz

52. ATP:UDP phosphotransferase (rxn00117_c0), EC 2.7.4.6
   ATP + UDP <=> ADP + UTP  (cytosol)
   Genes: ENSB:Y8ykgaO0bNpW4K5

53. ATP:2'-deoxy-5-hydroxymethylcytidine-5'-diphosphate phosphotransferase (rxn00107_c0), EC 2.7.4.6
   ATP + 2'-Deoxy-5-hydroxymethylcytidine-5'-diphosphate => ADP + 2'-Deoxy-5-hydroxymethylcytidine-5'-triphosphate  (cytosol)
   Genes: ENSB:Y8ykgaO0bNpW4K5

54. 2'-Deoxycytidine 5'-monophosphate phosphohydrolase (rxn01218_c0), EC 3.1.3.-, 3.1.3.5
   H2O + dCMP => Phosphate + Deoxycytidine  (cytosol)
   Genes: ENSB:rk0ZtihZo-nPD9M or ENSB:rk0ZtihZo-nPD9M or ENSB:YeN1m7SO7rmYBjl or ENSB:wI5tXXX8jKyza72 or ENSB:EpDHh4t5TNTOh_2

55. Deoxycytidine aminohydrolase (rxn01800_c0), EC 3.5.4.14, 3.5.4.5
   H2O + H+ + Deoxycytidine => NH3 + Deoxyuridine  (cytosol)
   Genes: ENSB:CjBvk7pMyWfyIia

56. UDP-glucose glucophosphohydrolase (rxn00212_c0), EC 3.6.1.45, 3.6.1.8, 3.6.1.9
   H2O + UDP-glucose => 2 H+ + Glucose-1-phosphate + UMP  (cytosol)
   Genes: ENSB:wI5tXXX8jKyza72

57. Orotidine-5'-phosphate:diphosphate phospho-alpha-D-ribosyl-transferase (rxn01362_c0), EC 2.4.2.10
   PRPP + Orotate => PPi + H+ + Orotidylic acid  (cytosol)
   Genes: ENSB:1R6wUnpMR1GiOvr

58. orotidine-5'-phosphate carboxy-lyase (UMP-forming) (rxn00710_c0), EC 4.1.1.23
   H+ + Orotidylic acid => CO2 + UMP  (cytosol)
   Genes: ENSB:MvkD2oV4HDOQTCc

59. (S)-Dihydroorotate amidohydrolase (rxn01465_c0), EC 3.5.2.3
   H2O + S-Dihydroorotate <=> H+ + N-Carbamoyl-L-aspartate  (cytosol)
   Genes: ENSB:cF_aElDR_F1VYBN

60. 2',3'-Cyclic CMP 3'-nucleotidohydrolase (rxn02762_c0), EC 3.1.4.16
   H2O + 2',3'-Cyclic CMP => H+ + 3'-CMP  (cytosol)
   Genes: ENSB:czl5FSrcenuvTKY

61. Cytidine-5'-monophosphate phosphohydrolase (rxn00363_c0), EC 3.1.3.5, 3.1.3.91
   H2O + CMP => Phosphate + Cytidine  (cytosol)
   Genes: ENSB:wI5tXXX8jKyza72 or ENSB:EpDHh4t5TNTOh_2 or ENSB:rk0ZtihZo-nPD9M or ENSB:rk0ZtihZo-nPD9M or ENSB:YeN1m7SO7rmYBjl

62. GTP:cytidine 5'-phosphotransferase (rxn00369_c0), EC 2.7.1.-, 2.7.1.48
   GTP + Cytidine => GDP + CMP + H+  (cytosol)
   Genes: ENSB:0Rqxq5wpVVnSqsz

63. ATP:cytidine 5'-phosphotransferase (rxn00365_c0), EC 2.7.1.-, 2.7.1.213, 2.7.1.48
   ATP + Cytidine => ADP + CMP + H+  (cytosol)
   Genes: ENSB:0Rqxq5wpVVnSqsz

64. Cytidine aminohydrolase (rxn01368_c0), EC 3.5.4.5
   H2O + H+ + Cytidine => NH3 + Uridine  (cytosol)
   Genes: ENSB:CjBvk7pMyWfyIia

65. 2',3'-Cyclic UMP 3'-nucleotidohydrolase (rxn02522_c0), EC 3.1.4.16
   H2O + 2',3'-Cyclic UMP => H+ + 3'-UMP  (cytosol)
   Genes: ENSB:czl5FSrcenuvTKY

66. UDP phosphohydrolase (rxn00116_c0), EC 3.6.1.5, 3.6.1.6
   H2O + UDP => Phosphate + 2 H+ + UMP  (cytosol)
   Genes: ENSB:Gwn32xt2jTjCiS4 or ENSB:0cpuGE0CHkx925F

67. hydrogen-carbonate:L-glutamine amido-ligase (ADP-forming, carbamate-phosphorylating) (rxn00414_c0), EC 6.3.5.5
   H2O + 2 ATP + L-Glutamine + H2CO3 => 2 ADP + Phosphate + L-Glutamate + 2 H+ + Carbamoylphosphate  (cytosol)
   Genes: ENSB:OUbHA0hWtvZeoqG and ENSB:fyrheSGK0o3xmZ2

68. Carbamoyl-phosphate:L-aspartate carbamoyltransferase (rxn01018_c0), EC 2.1.3.2
   L-Aspartate + Carbamoylphosphate => Phosphate + H+ + N-Carbamoyl-L-aspartate  (cytosol)
   Genes: ENSB:gwU8uKBt42nXFD7 or ENSB:wTxRNqZKCyzoiTO